One subsystem of NT5002 (franciscozorrilla/melanie_screen_GEMs), a genome-scale metabolic model of an organism or community that the file does not name: 39 reactions and 15 genes.
The model file names no subsystems; reactions are grouped by the subsystem or pathway that their identifiers have in BiGG, VMH, KEGG or MetaCyc, so a group may be only a fragment of its pathway.

1. Acetyl-CoA C-acetyltransferase, EC 2.3.1.9
   2 Acetyl-CoA ⇌ Acetoacetyl-CoA + CoA  (cytosol)

2. 3-hydroxyacyl-CoA dehydrogenase (acetoacetyl-CoA), EC 1.1.1.35
   Acetoacetyl-CoA + H+ + NADH ⇌ (S)-3-Hydroxybutanoyl-CoA + NAD+  (cytosol)
   Genes: NZ_CP072255_1_1019 or NZ_CP072255_1_1020

3. 3-hydroxyacyl-CoA dehydratase (3-hydroxybutanoyl-CoA), EC 4.2.1.55
   (S)-3-Hydroxybutanoyl-CoA ⇌ Crotonoyl-CoA + H2O  (cytosol)
   Genes: NZ_CP072255_1_1019

4. Acyl-CoA dehydrogenase (butanoyl-CoA), EC 1.3.99.3
   Butanoyl-CoA + FAD ⇌ Crotonoyl-CoA + FADH2  (cytosol)
   Genes: NZ_CP072255_1_384

5. Acetyl-CoA carboxylase, EC 6.4.1.2
   Acetyl-CoA + ATP + Bicarbonate → ADP + H+ + Malonyl-CoA + Phosphate  (cytosol)
   Genes: NZ_CP072255_1_1294 or NZ_CP072255_1_646

6. Malonyl-CoA-ACP transacylase, EC 2.3.1.86
   Acyl carrier protein + Malonyl-CoA ⇌ CoA + Malonyl-[acyl-carrier protein]  (cytosol)
   Genes: NZ_CP072255_1_1625 or NZ_CP072255_1_3733

7. Fatty acid biosynthesis (n-C12:0)
   Acetoacetyl-ACP + 14 H+ + 4 Malonyl-[acyl-carrier protein] + 10 NADPH → 4 Acyl carrier protein + 4 CO2 + Dodecanoyl-ACP (n-C12:0ACP) + 5 H2O + 10 NADP+  (cytosol)
   Genes: NZ_CP072255_1_586 or (NZ_CP072255_1_3732 and NZ_CP072255_1_586)

8. Acetyl-CoA ACP transacylase, EC 2.3.1.86
   Acyl carrier protein + Acetyl-CoA ⇌ Acetyl-ACP + CoA  (cytosol)
   Genes: NZ_CP072255_1_1038 or NZ_CP072255_1_2221 or NZ_CP072255_1_2924 or NZ_CP072255_1_3732 or NZ_CP072255_1_3733 or (NZ_CP072255_1_2221 and NZ_CP072255_1_3733)

9. Beta-ketoacyl-ACP synthase, EC 2.3.1.86
   Acetyl-ACP + H+ + Malonyl-[acyl-carrier protein] → Acyl carrier protein + Acetoacetyl-ACP + CO2  (cytosol)
   Genes: NZ_CP072255_1_2924 or NZ_CP072255_1_3732 or (NZ_CP072255_1_2221 and NZ_CP072255_1_3732)

10. Fatty acid biosynthesis (n-C14:0)
   Acetoacetyl-ACP + 17 H+ + 5 Malonyl-[acyl-carrier protein] + 12 NADPH → 5 Acyl carrier protein + 5 CO2 + 6 H2O + Myristoyl-ACP (n-C14:0ACP) + 12 NADP+  (cytosol)
   Genes: NZ_CP072255_1_1027 or NZ_CP072255_1_586 or (NZ_CP072255_1_3732 and NZ_CP072255_1_586)

11. Fatty acid biosynthesis (n-C14:1)
   Acetoacetyl-ACP + 16 H+ + 5 Malonyl-[acyl-carrier protein] + 11 NADPH → 5 Acyl carrier protein + 5 CO2 + 6 H2O + 11 NADP+ + Cis-tetradec-7-enoyl-[acyl-carrier protein] (n-C14:1)  (cytosol)
   Genes: NZ_CP072255_1_586

12. Fatty acid biosynthesis (n-C16:0)
   Acetoacetyl-ACP + 20 H+ + 6 Malonyl-[acyl-carrier protein] + 14 NADPH → 6 Acyl carrier protein + 6 CO2 + 7 H2O + 14 NADP+ + Palmitoyl-ACP (n-C16:0ACP)  (cytosol)
   Genes: NZ_CP072255_1_1027 or NZ_CP072255_1_586 or (NZ_CP072255_1_3732 and NZ_CP072255_1_586)

13. Fatty acid biosynthesis (n-C16:1)
   Acetoacetyl-ACP + 19 H+ + 6 Malonyl-[acyl-carrier protein] + 13 NADPH → 6 Acyl carrier protein + 6 CO2 + 7 H2O + Cis-hexadec-9-enoyl-[acyl-carrier protein] (n-C16:1) + 13 NADP+  (cytosol)
   Genes: NZ_CP072255_1_586

14. Fatty acid biosynthesis (n-C18:1)
   Acetoacetyl-ACP + 22 H+ + 7 Malonyl-[acyl-carrier protein] + 15 NADPH → 7 Acyl carrier protein + 7 CO2 + 8 H2O + 15 NADP+ + Cis-octadec-11-enoyl-[acyl-carrier protein] (n-C18:1)  (cytosol)
   Genes: NZ_CP072255_1_1027 or (NZ_CP072255_1_3732 and NZ_CP072255_1_586)

15. 3-hydroxy-myristoyl-ACP synthesis
   Dodecanoyl-ACP (n-C12:0ACP) + 2 H+ + Malonyl-[acyl-carrier protein] + NADPH → (R)-3-Hydroxytetradecanoyl-[acyl-carrier protein] + Acyl carrier protein + CO2 + NADP+  (cytosol)
   Genes: NZ_CP072255_1_586 or (NZ_CP072255_1_2221 and NZ_CP072255_1_3732) or (NZ_CP072255_1_3732 and NZ_CP072255_1_586) or (NZ_CP072255_1_2221 and NZ_CP072255_1_3687 and NZ_CP072255_1_3732) or (NZ_CP072255_1_2221 and NZ_CP072255_1_3732 and NZ_CP072255_1_3989)

16. Beta-ketoacyl-ACP synthase (2), EC 2.3.1.180
   Acetyl-CoA + H+ + Malonyl-[acyl-carrier protein] → Acetoacetyl-ACP + CO2 + CoA  (cytosol)
   Genes: NZ_CP072255_1_1038 or NZ_CP072255_1_2221 or NZ_CP072255_1_2924 or NZ_CP072255_1_3732 or (NZ_CP072255_1_2221 and NZ_CP072255_1_3732)

17. Malonyl-ACP decarboxylase, EC 4.1.1.87
   H+ + Malonyl-[acyl-carrier protein] → Acetyl-ACP + CO2  (cytosol)
   Genes: NZ_CP072255_1_2924 or NZ_CP072255_1_3732

18. Acyl-CoA dehydrogenase (hexanoyl-CoA), EC 1.3.99.3
   FAD + Hexanoyl-CoA (n-C6:0CoA) ⇌ FADH2 + Trans-Hex-2-enoyl-CoA  (cytosol)
   Genes: NZ_CP072255_1_384

19. 3-hydroxyacyl-CoA dehydratase (3-hydroxyhexanoyl-CoA), EC 4.2.1.74
   (S)-3-Hydroxyhexanoyl-CoA ⇌ H2O + Trans-Hex-2-enoyl-CoA  (cytosol)
   Genes: NZ_CP072255_1_1019

20. Acyl-CoA dehydrogenase (octanoyl-CoA), EC 1.3.99.3
   FAD + Octanoyl-CoA (n-C8:0CoA) ⇌ FADH2 + Trans-Oct-2-enoyl-CoA  (cytosol)
   Genes: NZ_CP072255_1_384

21. 3-hydroxyacyl-CoA dehydratase (3-hydroxyoctanoyl-CoA), EC 4.2.1.74
   (S)-3-Hydroxyoctanoyl-CoA ⇌ H2O + Trans-Oct-2-enoyl-CoA  (cytosol)
   Genes: NZ_CP072255_1_1019

22. Acyl-CoA dehydrogenase (decanoyl-CoA), EC 1.3.99.3
   Decanoyl-CoA (n-C10:0CoA) + FAD ⇌ Trans-Dec-2-enoyl-CoA + FADH2  (cytosol)
   Genes: NZ_CP072255_1_384

23. 3-hydroxyacyl-CoA dehydratase (3-hydroxydecanoyl-CoA), EC 4.2.1.74
   (S)-3-Hydroxydecanoyl-CoA ⇌ Trans-Dec-2-enoyl-CoA + H2O  (cytosol)
   Genes: NZ_CP072255_1_1019

24. Acyl-CoA dehydrogenase (dodecanoyl-CoA), EC 1.3.99.3
   Dodecanoyl-CoA (n-C12:0CoA) + FAD → Trans-Dodec-2-enoyl-CoA + FADH2  (cytosol)
   Genes: NZ_CP072255_1_384

25. 3-hydroxyacyl-CoA dehydratase (3-hydroxydodecanoyl-CoA), EC 4.2.1.74
   (S)-3-Hydroxydodecanoyl-CoA ⇌ Trans-Dodec-2-enoyl-CoA + H2O  (cytosol)
   Genes: NZ_CP072255_1_1019

26. Acyl-CoA dehydrogenase (tetradecanoyl-CoA), EC 1.3.99.3
   FAD + Tetradecanoyl-CoA (n-C14:0CoA) ⇌ FADH2 + Trans-Tetradec-2-enoyl-CoA  (cytosol)
   Genes: NZ_CP072255_1_384

27. 3-cis-2-trans-enoyl-CoA isomerase, EC 5.3.3.8
   Tetradecenoyl-CoA (n-C14:1CoA) ⇌ Trans-Tetradec-2-enoyl-CoA  (cytosol)

28. 3-hydroxyacyl-CoA dehydratase (3-hydroxytetradecanoyl-CoA), EC 4.2.1.74
   (S)-3-Hydroxytetradecanoyl-CoA ⇌ H2O + Trans-Tetradec-2-enoyl-CoA  (cytosol)
   Genes: NZ_CP072255_1_1019

29. Acyl-CoA dehydrogenase (hexadecanoyl-CoA), EC 1.3.99.3
   FAD + Palmitoyl-CoA (n-C16:0CoA) ⇌ FADH2 + Trans-Hexadec-2-enoyl-CoA  (cytosol)
   Genes: NZ_CP072255_1_384

30. 3-hydroxyacyl-CoA dehydratase (3-hydroxyhexadecanoyl-CoA), EC 4.2.1.74
   (S)-3-Hydroxyhexadecanoyl-CoA ⇌ H2O + Trans-Hexadec-2-enoyl-CoA  (cytosol)
   Genes: NZ_CP072255_1_1019

31. Acyl-CoA dehydrogenase (octadecanoyl-CoA)
   FAD + Stearoyl-CoA (n-C18:0CoA) ⇌ FADH2 + Trans-Octadec-2-enoyl-CoA  (cytosol)
   Genes: NZ_CP072255_1_384

32. 3-cis-2-trans-enoyl-CoA isomerase, EC 5.3.3.8
   Octadecenoyl-CoA (n-C18:1CoA) ⇌ Trans-Octadec-2-enoyl-CoA  (cytosol)

33. 3-hydroxyacyl-CoA dehydrogenase (3-oxohexanoyl-CoA), EC 1.1.1.35
   3-Oxohexanoyl-CoA + H+ + NADH ⇌ (S)-3-Hydroxyhexanoyl-CoA + NAD+  (cytosol)
   Genes: NZ_CP072255_1_1019 or NZ_CP072255_1_1020

34. 3-hydroxyacyl-CoA dehydrogenase (3-oxooctanoyl-CoA), EC 1.1.1.35
   3-Oxooctanoyl-CoA + H+ + NADH ⇌ (S)-3-Hydroxyoctanoyl-CoA + NAD+  (cytosol)
   Genes: NZ_CP072255_1_1019 or NZ_CP072255_1_1020

35. 3-hydroxyacyl-CoA dehydrogenase (3-oxodecanoyl-CoA), EC 1.1.1.35
   3-Oxodecanoyl-CoA + H+ + NADH ⇌ (S)-3-Hydroxydecanoyl-CoA + NAD+  (cytosol)
   Genes: NZ_CP072255_1_1019 or NZ_CP072255_1_1020

36. 3-hydroxyacyl-CoA dehydrogenase (3-oxododecanoyl-CoA), EC 1.1.1.35
   3-Oxododecanoyl-CoA + H+ + NADH ⇌ (S)-3-Hydroxydodecanoyl-CoA + NAD+  (cytosol)
   Genes: NZ_CP072255_1_1019 or NZ_CP072255_1_1020

37. 3-hydroxyacyl-CoA dehydrogenase (3-oxotetradecanoyl-CoA), EC 1.1.1.35
   3-Oxotetradecanoyl-CoA + H+ + NADH ⇌ (S)-3-Hydroxytetradecanoyl-CoA + NAD+  (cytosol)
   Genes: NZ_CP072255_1_1019 or NZ_CP072255_1_1020

38. 3-hydroxyacyl-CoA dehydrogenase (3-oxohexadecanoyl-CoA), EC 1.1.1.35
   3-Oxohexadecanoyl-CoA + H+ + NADH ⇌ (S)-3-Hydroxyhexadecanoyl-CoA + NAD+  (cytosol)
   Genes: NZ_CP072255_1_1019 or NZ_CP072255_1_1020

39. 3-hydroxyacyl-CoA dehydrogenase (3-oxooctadecanoyl-CoA), peroxisomal, EC 1.1.1.35
   3-Oxooctadecanoyl-CoA + H+ + NADH ⇌ (S)-3-Hydroxyoctadecanoyl-CoA + NAD+  (cytosol)
   Genes: NZ_CP072255_1_1020

Subsystem: Membrane Lipid Metabolism